A KEGG organism pathway
Organism: Schizosaccharomyces osmophilus (fission yeast) (Eukaryotes > Fungi > Ascomycetes > Schizosaccharomycetes)
Derived from the reference map by orthology, which does not show that the pathway is active here.
Only part of this genome's gene assignments is listed here.

[Reaction sequence 1]
Step 1: beta-D-Glucose 6-phosphate => D-Glucono-1,5-lactone 6-phosphate. beta-D-Glucose 6-phosphate + NADP+ <=> D-Glucono-1,5-lactone 6-phosphate + NADPH + H+ (R02736, EC 1.1.1.363, 1.1.1.49). Catalysed by glucose-6-phosphate 1-dehydrogenase: SOMG_02666. Alternatively: beta-D-Glucose 6-phosphate + NAD+ <=> D-Glucono-1,5-lactone 6-phosphate + NADH + H+ (R10907, EC 1.1.1.363). Catalysed by glucose-6-phosphate 1-dehydrogenase: SOMG_02666.
Step 2: D-Glucono-1,5-lactone 6-phosphate => 6-Phospho-D-gluconate. D-Glucono-1,5-lactone 6-phosphate + H2O <=> 6-Phospho-D-gluconate (R02035, EC 3.1.1.31). Catalysed by 6-phosphogluconolactonase: pgl1 (SOMG_04337).
Step 3: 6-Phospho-D-gluconate => D-Ribulose 5-phosphate. 6-Phospho-D-gluconate + NADP+ <=> D-Ribulose 5-phosphate + CO2 + NADPH + H+ (R01528, EC 1.1.1.44). Catalysed by 6-phosphogluconate dehydrogenase: gnd1 (SOMG_02165). Alternatively: 6-Phospho-D-gluconate + NAD+ <=> D-Ribulose 5-phosphate + CO2 + NADH + H+ (R10221, EC 1.1.1.343). Catalysed by 6-phosphogluconate dehydrogenase: gnd1.
Step 4: D-Ribulose 5-phosphate <=> D-Xylulose 5-phosphate (R01529, EC 5.1.3.1). Catalysed by ribulose-phosphate 3-epimerase: rpe1 (SOMG_00248).
Step 5: From the product of step 3: D-Ribulose 5-phosphate <=> D-Ribose 5-phosphate. D-Ribose 5-phosphate <=> D-Ribulose 5-phosphate (R01056, EC 5.3.1.6). Catalysed by ribose 5-phosphate isomerase A: rki1 (SOMG_03875).
Step 6: D-Ribose 5-phosphate + D-Xylulose 5-phosphate <=> Sedoheptulose 7-phosphate + D-Glyceraldehyde 3-phosphate. Sedoheptulose 7-phosphate + D-Glyceraldehyde 3-phosphate <=> D-Ribose 5-phosphate + D-Xylulose 5-phosphate (R01641, EC 2.2.1.1). Catalysed by transketolase: tkt1 (SOMG_02578).
Step 7: Sedoheptulose 7-phosphate + D-Glyceraldehyde 3-phosphate <=> D-Erythrose 4-phosphate + D-Fructose 6-phosphate (R08575, EC 2.2.1.2). Catalysed by transaldolase: tal1 (SOMG_04369).
Step 8: D-Erythrose 4-phosphate + D-Xylulose 5-phosphate <=> D-Fructose 6-phosphate + D-Glyceraldehyde 3-phosphate. D-Fructose 6-phosphate + D-Glyceraldehyde 3-phosphate <=> D-Erythrose 4-phosphate + D-Xylulose 5-phosphate (R01067, EC 2.2.1.1). Catalysed by transketolase: tkt1.
Step 9: D-Fructose 6-phosphate <=> alpha-D-Glucose 6-phosphate. alpha-D-Glucose 6-phosphate <=> D-Fructose 6-phosphate (R13199, EC 5.3.1.9). Catalysed by glucose-6-phosphate isomerase: pgi1 (SOMG_00527).
Step 10: alpha-D-Glucose 6-phosphate <=> beta-D-Glucose 6-phosphate (R02739, EC 5.3.1.9). Catalysed by glucose-6-phosphate isomerase: pgi1.

[Reaction sequence 2]
Step 1: alpha-D-Glucose => alpha-D-Glucose 6-phosphate. ATP + alpha-D-Glucose <=> ADP + alpha-D-Glucose 6-phosphate (R01786, EC 2.7.1.1). Catalysed by hexokinase: hxk1 (SOMG_02076), hxk2 (SOMG_03633).
Step 2: alpha-D-Glucose 6-phosphate <=> D-Fructose 6-phosphate. Reaction R13199 (pgi1), as in step 9 of reaction sequence 1.
Step 3: D-Fructose 6-phosphate => D-Fructose 1,6-bisphosphate. ATP + D-Fructose 6-phosphate <=> ADP + D-Fructose 1,6-bisphosphate (R00756, EC 2.7.1.11). Catalysed by 6-phosphofructokinase 1: pfk1 (SOMG_01500).
Step 4: D-Fructose 1,6-bisphosphate <=> Glycerone phosphate + D-Glyceraldehyde 3-phosphate (R01068, EC 4.1.2.13). Catalysed by fructose-bisphosphate aldolase, class II: fba1 (SOMG_00840).
Step 5: Glycerone phosphate <=> D-Glyceraldehyde 3-phosphate. D-Glyceraldehyde 3-phosphate <=> Glycerone phosphate (R01015, EC 5.3.1.1). Catalysed by triosephosphate isomerase (TIM): tpi1 (SOMG_04440).
Step 6: D-Glyceraldehyde 3-phosphate <=> 3-Phospho-D-glyceroyl phosphate. D-Glyceraldehyde 3-phosphate + Orthophosphate + NAD+ <=> 3-Phospho-D-glyceroyl phosphate + NADH + H+ (R01061, EC 1.2.1.12). Catalysed by glyceraldehyde 3-phosphate dehydrogenase (phosphorylating): gpd3 (SOMG_02326), tdh1 (SOMG_02570).
Step 7: 3-Phospho-D-glyceroyl phosphate <=> 3-Phospho-D-glycerate. ATP + 3-Phospho-D-glycerate <=> ADP + 3-Phospho-D-glyceroyl phosphate (R01512, EC 2.7.2.3). Catalysed by phosphoglycerate kinase: pgk1 (SOMG_00419).
Step 8: 3-Phospho-D-glycerate <=> 2-Phospho-D-glycerate. 2-Phospho-D-glycerate <=> 3-Phospho-D-glycerate (R01518, EC 5.4.2.11). Catalysed by 2,3-bisphosphoglycerate-dependent phosphoglycerate mutase: gpm1 (SOMG_03971).
Step 9: 2-Phospho-D-glycerate <=> Phosphoenolpyruvate. 2-Phospho-D-glycerate <=> Phosphoenolpyruvate + H2O (R00658, EC 4.2.1.11). Catalysed by enolase 1/2/3: eno102 (SOMG_00049), eno101 (SOMG_02214).
Step 10: Phosphoenolpyruvate => Pyruvate. ATP + Pyruvate <=> ADP + Phosphoenolpyruvate (R00200, EC 2.7.1.40). Catalysed by pyruvate kinase: pyk1 (SOMG_04586).

[Reaction sequence 3]
Step 1: Acetyl-CoA + Oxaloacetate <=> Citrate. Citrate + CoA <=> Acetyl-CoA + H2O + Oxaloacetate (R00351, EC 2.3.3.1). Catalysed by citrate synthase: cit1 (SOMG_02790).
Step 2: Citrate => Isocitrate. Citrate <=> cis-Aconitate + H2O (R01325, EC 4.2.1.3). Catalysed by aconitate hydratase: aco1 (SOMG_00272). Then: Isocitrate <=> cis-Aconitate + H2O (R01900, EC 4.2.1.3). Catalysed by aconitate hydratase: aco1. Alternatively: Citrate <=> Isocitrate (R01324, EC 4.2.1.3). Catalysed by aconitate hydratase: aco1.
Step 3: Isocitrate => 2-Oxoglutarate. Isocitrate + NADP+ <=> Oxalosuccinate + NADPH + H+ (R01899, EC 1.1.1.42). Catalysed by isocitrate dehydrogenase: idp1 (SOMG_00811). Then: Oxalosuccinate <=> 2-Oxoglutarate + CO2 (R00268, EC 1.1.1.42). Catalysed by isocitrate dehydrogenase: idp1. Alternatively: Isocitrate + NADP+ <=> 2-Oxoglutarate + CO2 + NADPH + H+ (R00267, EC 1.1.1.42). Catalysed by isocitrate dehydrogenase: idp1. Alternatively: Isocitrate + NAD+ <=> 2-Oxoglutarate + CO2 + NADH + H+ (R00709, EC 1.1.1.41). Catalysed by isocitrate dehydrogenase (NAD+): idh2 (SOMG_00168), idh1 (SOMG_04639).
Step 4: 2-Oxoglutarate + Enzyme N6-(lipoyl)lysine => [Dihydrolipoyllysine-residue succinyltransferase] S-succinyldihydrolipoyllysine. 2-Oxoglutarate + Thiamin diphosphate <=> 3-Carboxy-1-hydroxypropyl-ThPP + CO2 (R00621, EC 1.2.4.2). Catalysed by 2-oxoglutarate dehydrogenase E1 component: kgd1 (SOMG_01511). Then: 3-Carboxy-1-hydroxypropyl-ThPP + Enzyme N6-(lipoyl)lysine <=> [Dihydrolipoyllysine-residue succinyltransferase] S-succinyldihydrolipoyllysine + Thiamin diphosphate (R03316, EC 1.2.4.2). Catalysed by 2-oxoglutarate dehydrogenase E1 component: kgd1. Alternatively: 2-Oxoglutarate + Enzyme N6-(lipoyl)lysine <=> [Dihydrolipoyllysine-residue succinyltransferase] S-succinyldihydrolipoyllysine + CO2 (R01700, EC 1.2.4.2). Catalysed by 2-oxoglutarate dehydrogenase E1 component: kgd1.
Step 5: [Dihydrolipoyllysine-residue succinyltransferase] S-succinyldihydrolipoyllysine => Succinyl-CoA + Enzyme N6-(dihydrolipoyl)lysine. Succinyl-CoA + Enzyme N6-(dihydrolipoyl)lysine <=> CoA + [Dihydrolipoyllysine-residue succinyltransferase] S-succinyldihydrolipoyllysine (R02570, EC 2.3.1.61). Catalysed by 2-oxoglutarate dehydrogenase E2 component (dihydrolipoamide succinyltransferase): kgd2 (SOMG_01017).
Step 6: Enzyme N6-(dihydrolipoyl)lysine => Enzyme N6-(lipoyl)lysine. Enzyme N6-(dihydrolipoyl)lysine + NAD+ <=> Enzyme N6-(lipoyl)lysine + NADH + H+ (R07618, EC 1.8.1.4). Catalysed by dihydrolipoyl dehydrogenase: dld1 (SOMG_00349).
Step 7: Succinyl-CoA <=> Succinate. GTP + Succinate + CoA <=> GDP + Orthophosphate + Succinyl-CoA (R00432, EC 6.2.1.4). Catalysed by succinyl-CoA synthetase alpha subunit: SOMG_03314; succinyl-CoA synthetase beta subunit: lsc2 (SOMG_04843). Alternatively: ITP + Succinate + CoA <=> IDP + Orthophosphate + Succinyl-CoA (R00727, EC 6.2.1.4). Catalysed by succinyl-CoA synthetase alpha subunit: SOMG_03314; succinyl-CoA synthetase beta subunit: lsc2.
Step 8: Succinate <=> Fumarate. Quinone + Succinate <=> Hydroquinone + Fumarate (R02164, EC 1.3.5.1). Catalysed by succinate dehydrogenase (ubiquinone) flavoprotein subunit: sdh1 (SOMG_04562); succinate dehydrogenase (ubiquinone) iron-sulfur subunit: sdh2 (SOMG_03266); succinate dehydrogenase (ubiquinone) cytochrome b560 subunit: sdh3 (SOMG_04125); succinate dehydrogenase (ubiquinone) membrane anchor subunit: tim18 (SOMG_01603).
Step 9: Fumarate <=> (S)-Malate. (S)-Malate <=> Fumarate + H2O (R01082, EC 4.2.1.2). Catalysed by fumarate hydratase, class II: fum1 (SOMG_04906).
Step 10: (S)-Malate <=> Oxaloacetate. (S)-Malate + NAD+ <=> Oxaloacetate + NADH + H+ (R00342, EC 1.1.1.37). Catalysed by malate dehydrogenase: mdh1 (SOMG_04218).

[Reaction sequence 4]
Step 1: Glycine + Lipoylprotein <=> [Protein]-S8-aminomethyldihydrolipoyllysine + CO2 (R03425, EC 1.4.4.2). Catalysed by glycine cleavage system P protein (glycine dehydrogenase): gcv2 (SOMG_05097).
Step 2: [Protein]-S8-aminomethyldihydrolipoyllysine + Tetrahydrofolate <=> Dihydrolipoylprotein + 5,10-Methylenetetrahydrofolate + Ammonia (R04125, EC 2.1.2.10). Catalysed by glycine cleavage system T protein (aminomethyltransferase): gcv1 (SOMG_00258).
Step 3: Dihydrolipoylprotein => Lipoylprotein. Dihydrolipoylprotein + NAD+ <=> Lipoylprotein + NADH + H+ (R03815, EC 1.8.1.4). Catalysed by dihydrolipoyl dehydrogenase: dld1.
Step 4: From the substrate of step 2: Glycine + Tetrahydrofolate => Ammonia + 5,10-Methylenetetrahydrofolate. Glycine + Tetrahydrofolate + NAD+ <=> 5,10-Methylenetetrahydrofolate + Ammonia + CO2 + NADH + H+ (R01221, EC 1.4.1.27). Catalysed by glycine cleavage system P protein (glycine dehydrogenase): gcv2; dihydrolipoyl dehydrogenase: dld1; glycine cleavage system T protein (aminomethyltransferase): gcv1; glycine cleavage system H protein: gcv3 (SOMG_01220).

[Reaction sequence 5]
Step 1: 3-Phospho-D-glycerate => 3-Phosphonooxypyruvate. 3-Phospho-D-glycerate + NAD+ <=> 3-Phosphonooxypyruvate + NADH + H+ (R01513, EC 1.1.1.95). Catalysed by D-3-phosphoglycerate dehydrogenase / 2-oxoglutarate reductase: ser3 (SOMG_04254).
Step 2: 3-Phosphonooxypyruvate => O-Phospho-L-serine. O-Phospho-L-serine + 2-Oxoglutarate <=> 3-Phosphonooxypyruvate + L-Glutamate (R04173, EC 2.6.1.52). Catalysed by phosphoserine aminotransferase: ser1 (SOMG_04574).
Step 3: O-Phospho-L-serine => L-Serine. O-Phospho-L-serine + H2O <=> L-Serine + Orthophosphate (R00582, EC 3.1.3.3). Catalysed by phosphoserine phosphatase: ser2 (SOMG_03175).

[Reaction sequence 6 (genes listed for only part of it)]
Step 1: CO2 + D-Ribulose 1,5-bisphosphate => 3-Phospho-D-glycerate. Reaction R00024.
Step 2: 3-Phospho-D-glycerate <=> 3-Phospho-D-glyceroyl phosphate. Reaction R01512 (pgk1), as in step 7 of reaction sequence 2.
Step 3: 3-Phospho-D-glyceroyl phosphate <=> D-Glyceraldehyde 3-phosphate. Reaction R01061 (gpd3, tdh1), as in step 6 of reaction sequence 2.
Step 4: D-Glyceraldehyde 3-phosphate <=> Glycerone phosphate. Reaction R01015 (tpi1), as in step 5 of reaction sequence 2.
Step 5: D-Glyceraldehyde 3-phosphate + Glycerone phosphate <=> D-Fructose 1,6-bisphosphate. Reaction R01068 (fba1), as in step 4 of reaction sequence 2.
Step 6: D-Fructose 1,6-bisphosphate => D-Fructose 6-phosphate. D-Fructose 1,6-bisphosphate + H2O <=> D-Fructose 6-phosphate + Orthophosphate (R00762, EC 3.1.3.11). Catalysed by fructose-1,6-bisphosphatase I: fbp1 (SOMG_04041).
Step 7: D-Fructose 6-phosphate + D-Glyceraldehyde 3-phosphate <=> D-Erythrose 4-phosphate + D-Xylulose 5-phosphate. Reaction R01067 (tkt1), as in step 8 of reaction sequence 1.
Step 8: D-Erythrose 4-phosphate + Glycerone phosphate => Sedoheptulose 1,7-bisphosphate. Sedoheptulose 1,7-bisphosphate <=> Glycerone phosphate + D-Erythrose 4-phosphate (R01829, EC 4.1.2.13). Catalysed by fructose-bisphosphate aldolase, class II: fba1.
Step 9: From the product of step 7: D-Erythrose 4-phosphate + D-Fructose 6-phosphate <=> Sedoheptulose 7-phosphate + D-Glyceraldehyde 3-phosphate. Reaction R08575 (tal1), as in step 7 of reaction sequence 1.
Step 10: From the product of step 8: Sedoheptulose 1,7-bisphosphate => Sedoheptulose 7-phosphate. Reaction R01845.
Step 11: Sedoheptulose 7-phosphate + D-Glyceraldehyde 3-phosphate <=> D-Ribose 5-phosphate + D-Xylulose 5-phosphate. Reaction R01641 (tkt1), as in step 6 of reaction sequence 1.
Step 12: D-Ribose 5-phosphate <=> D-Ribulose 5-phosphate. Reaction R01056 (rki1), as in step 5 of reaction sequence 1.
Step 13: From the product of step 11: D-Xylulose 5-phosphate <=> D-Ribulose 5-phosphate. Reaction R01529 (rpe1), as in step 4 of reaction sequence 1.
Step 14: D-Ribulose 5-phosphate => D-Ribulose 1,5-bisphosphate. Reaction R01523.

[Further reactions]
- Acetoacetyl-CoA <=> Acetyl-CoA. 2 Acetyl-CoA <=> CoA + Acetoacetyl-CoA (R00238, EC 2.3.1.9). Catalysed by acetyl-CoA C-acetyltransferase: erg10 (SOMG_00467).
- Pyruvate => Oxaloacetate. ATP + Pyruvate + HCO3- <=> ADP + Orthophosphate + Oxaloacetate (R00344, EC 6.4.1.1). Catalysed by pyruvate carboxylase: pyr1 (SOMG_02210).
- Hydrogen peroxide => Oxygen. 2 Hydrogen peroxide <=> Oxygen + 2 H2O (R00009, EC 1.11.1.6). Catalysed by catalase: SOMG_02533.
- Glycine => L-Serine. 5,10-Methylenetetrahydrofolate + Glycine + H2O <=> Tetrahydrofolate + L-Serine (R00945, EC 2.1.2.1). Catalysed by glycine hydroxymethyltransferase: shm1 (SOMG_00278), shm2 (SOMG_02742).
- D-Glycerate => 3-Phospho-D-glycerate. ATP + D-Glycerate <=> ADP + 3-Phospho-D-glycerate (R01514, EC 2.7.1.31). Catalysed by D-glycerate 3-kinase: mug58 (SOMG_03810).
- Oxaloacetate <=> L-Aspartate. L-Aspartate + 2-Oxoglutarate <=> Oxaloacetate + L-Glutamate (R00355, EC 2.6.1.1). Catalysed by aspartate aminotransferase, cytoplasmic: caa1 (SOMG_01857); aspartate aminotransferase, mitochondrial: maa1 (SOMG_01331).
- Pyruvate <=> L-Alanine. L-Alanine + 2-Oxoglutarate <=> Pyruvate + L-Glutamate (R00258, EC 2.6.1.2). Catalysed by alanine transaminase: alt1 (SOMG_05035).
- Acetate => Acetyl-CoA. ATP + Acetate + CoA <=> AMP + Diphosphate + Acetyl-CoA (R00235, EC 6.2.1.1). Catalysed by acetyl-CoA synthetase: acs1 (SOMG_04753).
- 3-Hydroxypropionyl-CoA => 3-Hydroxypropanoate. 3-Hydroxypropanoate + CoA <=> 3-Hydroxypropionyl-CoA + H2O (R03158, EC 3.1.2.4). Catalysed by 3-hydroxyisobutyryl-CoA hydrolase: snr1 (SOMG_01120).
- Glycerone => Glycerone phosphate. ATP + Glycerone <=> ADP + Glycerone phosphate (R01011, EC 2.7.1.29). Catalysed by triose/dihydroxyacetone kinase / FAD-AMP lyase (cyclizing): dak1 (SOMG_01835).
- O-Acetyl-L-serine + Hydrogen sulfide => L-Cysteine. O-Acetyl-L-serine + Hydrogen sulfide <=> L-Cysteine + Acetate (R00897, EC 2.5.1.47). Catalysed by cysteine synthase: cys11 (SOMG_01483), cys12 (SOMG_01952); O-acetylhomoserine/O-acetylserine sulfhydrylase: met17 (SOMG_05019).
- D-Ribose 5-phosphate <=> 5-Phospho-alpha-D-ribose 1-diphosphate. ATP + D-Ribose 5-phosphate <=> AMP + 5-Phospho-alpha-D-ribose 1-diphosphate (R01049, EC 2.7.6.1). Catalysed by ribose-phosphate pyrophosphokinase: SOMG_03672.
- Pyruvate => Acetyl-CoA. Pyruvate + CoA + NAD+ <=> Acetyl-CoA + CO2 + NADH + H+ (R00209, EC 1.2.1.104). Catalysed by pyruvate dehydrogenase E1 component subunit alpha: pda1 (SOMG_03973); pyruvate dehydrogenase E1 component subunit beta: pdb1 (SOMG_01076); dihydrolipoyl dehydrogenase: dld1; pyruvate dehydrogenase E2 component (dihydrolipoyllysine-residue acetyltransferase): lat1 (SOMG_04171).
- 2-Oxoglutarate => Succinyl-CoA. 2-Oxoglutarate + CoA + NAD+ <=> Succinyl-CoA + CO2 + NADH + H+ (R08549, EC 1.2.1.105). Catalysed by 2-oxoglutarate dehydrogenase E1 component: kgd1; dihydrolipoyl dehydrogenase: dld1; 2-oxoglutarate dehydrogenase E2 component (dihydrolipoamide succinyltransferase): kgd2.
- alpha-D-Glucose 6-phosphate <=> beta-D-Fructose 6-phosphate (R02740, EC 5.3.1.9). Catalysed by glucose-6-phosphate isomerase: pgi1.
- L-Serine => Ammonia + Pyruvate. L-Serine <=> Pyruvate + Ammonia (R00220, EC 4.3.1.19). Catalysed by threonine dehydratase: tda1 (SOMG_00518).
- D-Gluconic acid => 6-Phospho-D-gluconate. ATP + D-Gluconic acid <=> ADP + 6-Phospho-D-gluconate (R01737, EC 2.7.1.12). Catalysed by gluconokinase: idn1 (SOMG_02768).
- Formaldehyde => Formate. S-(Hydroxymethyl)glutathione + NAD+ <=> S-Formylglutathione + NADH + H+ (R06983, EC 1.1.1.284). Catalysed by S-(hydroxymethyl)glutathione dehydrogenase / alcohol dehydrogenase: fmd1 (SOMG_03547).

The pathway described above: Carbon metabolism - Schizosaccharomyces osmophilus (fission yeast)
KEGG pathway som01200
Class: Pathway map

[Modules complete in this genome]
- Serine biosynthesis, glycerate-3P => serine (M00020)
- Citrate cycle, first carbon oxidation, oxaloacetate => 2-oxoglutarate (M00010)
- Citrate cycle, second carbon oxidation, 2-oxoglutarate => oxaloacetate (M00011)
- Glycolysis, core module involving three-carbon compounds (M00002)
- Pentose phosphate pathway (Pentose phosphate cycle) (M00004)
- PRPP biosynthesis, ribose-5P => PRPP (M00005)
- Pentose phosphate pathway, oxidative phase, glucose-6P => ribulose-5P (M00006)
- Glycolysis (Embden-Meyerhof pathway), glucose => pyruvate (M00001)
- Pentose phosphate pathway, non-oxidative phase, fructose-6P => ribose-5P (M00007)
- Citrate cycle (TCA cycle, Krebs cycle) (M00009)
- Glycine cleavage system (M00621)
- Pyruvate oxidation, pyruvate => acetyl-CoA (M00307)
